Faecalibacterium_cf (ChildrenGutMicrobialGEMs): Porphyrin and chlorophyll metabolism
Organism: an organism that the file does not name
40 reactions.

reaction | equation | compartment | EC | gene rule | PMID
precorrin-6Y:NADP+ oxidoreductase | NADP + Precorrin 6B <=> H+ + NADPH + Precorrin 6A | cytosol | 1.3.1.54 | - | -
Nicotinate-nucleotide:dimethylbenzimidazole | Dimethylbenzimidazole + Nicotinate ribonucleotide <=> H+ + Niacin + alpha-Ribazole 5'-phosphate | cytosol | 2.4.2.21 | - | -
alpha-ribazole 5-phosphate phosphatase | H2O + alpha-Ribazole 5'-phosphate => H+ + Phosphate + alpha-Ribazole | cytosol | 3.1.3.73 | unknown gene | -
Adenosylcobalamin 5'-phosphate synthase | Adenosylcobinamide-GDP + alpha-Ribazole <=> GMP + Calomide | cytosol | 2.7.8.26 | - | -
cob(I)alamin adenosyltransferase | ATP + Cbl <=> Triphosphate + Calomide | cytosol | 2.5.1.17 | - | -
ATP:cobinamide Cobeta-adenosyltransferase | ATP + Cobinamide <=> Adenosyl cobinamide + Triphosphate | cytosol | 2.5.1.17 | - | -
ATP:cob(I)yrinic acid-a,c-diamide Cobeta-adenosyltransferase | ATP + Cob(I)yrinate diamide <=> Triphosphate + Adenosyl cobyrinate diamide | cytosol | 2.5.1.17 | - | -
rxn04413 | GTP + Adenosyl cobinamide <=> H+ + GDP + Adenosyl cobinamide phosphate | cytosol | 2.7.1.156 | - | -
Adenosyl cobinamide phosphate guanyltransferase | H+ + GTP + Adenosyl cobinamide phosphate <=> PPi + Adenosylcobinamide-GDP | cytosol | 2.7.7.62 | - | -
Adenosyl cobinamide kinase | ATP + Adenosyl cobinamide <=> H+ + ADP + Adenosyl cobinamide phosphate | cytosol | 2.7.1.156 | - | -
sirohydrochlorin cobalt-lyase | 2 H+ + Co2+ + Sirohydrochlorin <=> Cobalt-precorrin 2 | cytosol | 4.99.1.3 | - | -
S-Adenosyl-L-methionine:1-precorrin-6Y C5,15-methyltransferase | Precorrin 6B + 2 S-Adenosyl-L-methionine <=> 2 H+ + CO2 + 2 S-Adenosyl-homocysteine + Precorrin 8 | cytosol | 2.1.1.132 | - | -
S-Adenosyl-L-methionine:precorrin-4 C20-methyltransferase | H+ + Precorrin 2 + S-Adenosyl-L-methionine <=> S-Adenosyl-homocysteine + Precorrin 3A | cytosol | 2.1.1.130 | - | -
rxn07589 | S-Adenosyl-L-methionine + Cobalt-precorrin 7 <=> CO2 + S-Adenosyl-homocysteine + Cobalt-precorrin 8 | cytosol | 2.1.1.196 | - | -
rxn07587 | Cobalt-precorrin 5B + S-Adenosyl-L-methionine <=> H+ + S-Adenosyl-homocysteine + Cobalt-precorrin 6 | cytosol | 2.1.1.195 | - | -
S-adenosyl-L-methionine:precorrin-4 C11 methyltransferase | S-Adenosyl-L-methionine + Precorrin 4 <=> H+ + S-Adenosyl-homocysteine + Precorrin 5 | cytosol | 2.1.1.133 | - | -
rxn07588 | S-Adenosyl-L-methionine + Cobalt-precorrin 6B <=> H+ + S-Adenosyl-homocysteine + Cobalt-precorrin 7 | cytosol | 2.1.1.- | - | -
cobalt-precorrin-4 methyltransferase | S-Adenosyl-L-methionine + Cobalt-precorrin 4 <=> Cobalt-precorrin 5 + S-Adenosyl-homocysteine | cytosol | 2.1.1.133 | - | -
S-Adenosyl-L-methionine:precorrin-3B C17-methyltransferase | S-Adenosyl-L-methionine + Precorrin 3B <=> 2 H+ + S-Adenosyl-homocysteine + Precorrin 4 | cytosol | 2.1.1.131 | - | -
precorrin-3B C17-methyltransferase | S-Adenosyl-L-methionine + Cobalt-precorrin 3 <=> H+ + S-Adenosyl-homocysteine + Cobalt-precorrin 4 | cytosol | 2.1.1.131 | - | -
rxn07586 | H2O + Cobalt-precorrin 5 <=> Acetaldehyde + H+ + Cobalt-precorrin 5B | cytosol | 3.7.1.12 | - | -
precorrin-6A reductase | H+ + NADPH + Cobalt-precorrin 6 <=> NADP + Cobalt-precorrin 6B | cytosol | 1.3.1.54 | - | -
precorrin-8X methylmutase | Cobalt-precorrin 8 <=> Cobyrinate | cytosol | 5.4.1.2 | - | -
rxn06979 | 2 ATP + 2 H2O + 2 L-Glutamine + Cobyrinate <=> 2 H+ + 2 ADP + 2 Phosphate + 2 L-Glutamate + Cob(II)yrinate diamide | cytosol | 6.3.1.- | - | -
L-Glutamate:tRNA(Glu) ligase (AMP-forming) | H+ + ATP + L-Glutamate + tRNA-Glu => PPi + AMP + L-Glutamyl-tRNA-Glu | cytosol | 6.1.1.17 | - | -
L-glutamate-semialdehyde: NADP+ | H+ + NADPH + L-Glutamyl-tRNA-Glu => NADP + tRNA-Glu + L-Glutamate1-semialdehyde | cytosol | 1.2.1.70 | unknown gene | -
(S)-4-Amino-5-oxopentanoate 4,5-aminomutase | L-Glutamate1-semialdehyde => 5-Aminolevulinate | cytosol | 5.4.3.8 | unknown gene | -
5-Aminolevulinate hydro-lyase(adding 5-aminolevulinate and | 2 5-Aminolevulinate => H+ + 2 H2O + Porphobilinogen | cytosol | 4.2.1.24 | unknown gene | -
Porphobilinogen ammonia-lyase (polymerizing) | H2O + 4 Porphobilinogen => 4 NH3 + Hydroxymethylbilane | cytosol | 2.5.1.61 | unknown gene | -
Hydroxymethylbilane hydro-lyase(cyclizing) | Hydroxymethylbilane => H2O + UroporphyrinogenIII | cytosol | 4.2.1.75 | unknown gene | -
Uroporphyrinogen-III carboxy-lyase | 4 H+ + UroporphyrinogenIII => 4 CO2 + CoproporphyrinogenIII | cytosol | 4.1.1.37 | unknown gene | -
Coproporphyrinogen:oxygen oxidoreductase(decarboxylating) | 2 H+ + O2 + CoproporphyrinogenIII <=> 2 CO2 + 2 H2O + ProtoporphyrinogenIX | cytosol | 1.3.3.3 | - | -
S-Adenosyl-L-methionine:uroporphyrin-III C-methyltransferase | 2 S-Adenosyl-L-methionine + UroporphyrinogenIII => 2 H+ + 2 S-Adenosyl-homocysteine + Precorrin 2 | cytosol | 2.1.1.107 | unknown gene | -
Precorrin 8X 11,12-methylmutase | H+ + Precorrin 8 <=> Hydrogenobyrinate | cytosol | 5.4.1.2 | - | -
L-threonine-O-3-phosphate carboxy-lyase | H+ + L-Threonine phosphate => CO2 + (R)-1-Aminopropan-2-yl phosphate | cytosol | 4.1.1.81 | - | -
Fe(II):oxygen oxidoreductase | 4 H+ + O2 + 4 Fe2+ => 2 H2O + 4 fe3 | cytosol | 1.16.3.1 | unknown gene | -
Protoporphyrin ferro-lyase | Fe2+ + Protoporphyrin => 2 H+ + Heme | cytosol | 4.99.1.1 | unknown gene | -
S-Adenosyl-L-methionine:uroporphyrin-III C-methyltransferase | Sirohydrochlorin + Fe2+ => 2 H+ + Siroheme | cytosol | 4.99.1.4 | unknown gene | -
rxn04160 | ADP + Phosphate + Chlorophyllide => ATP + Protochlorophyllide | cytosol | 1.18.-.- | unknown gene | -
Chlorophyllide-a:NADP+ 7,8-oxidoreductase | 2 H+ + NADPH + Protochlorophyllide => NADP + Chlorophyllide | cytosol | 1.3.1.33 | unknown gene | -